Puniya2021 - Naive CD4+ T cell metabolic model (tkn-tub/bioelectrodynamics): Histidine metabolism
Organism: Homo sapiens
4 reactions.

1. Formation of Methyl-Histidine (3MHISc), EC 2.1.1.-
   S-Adenosyl-L-Methionine + L-Histidine <=> 3-Methylhistidine + S-Adenosyl-L-Homocysteine + H+  (cytoplasm)
   Evidence: PMID 21962087
   Note: smiley solution for gap filling. One proton added to product side for mass and charge balancing.

2. Formation of Homocarnosine (HMCARNc), EC 6.3.2.11
   4-Aminobutanoate + ATP + L-Histidine => AMP + H+ + Homocarnosine + Diphosphate  (cytoplasm)
   Evidence: PMID 21962087
   Note: smiley solution for gap filling. One proton added to product side for mass and charge balancing.

3. RE3629 (RE3629C), EC 3.1.2.2
   S-[2-Carboxy-1-(1 H-Imidazol-4-Yl)Ethyl]-L-Cysteine + Acetyl Coenzyme A => N-Acetyl-S-[2-Carboxy-1-(1 H-Imidazol-4-Yl)Ethyl]-L-Cysteine + CoA + H+  (cytoplasm)

4. RE3630C, EC 3.1.2.2
   N-Acetyl-S-[2-Carboxy-1-(1 H-Imidazol-4-Yl)Ethyl]-L-Cysteine + H2O <=> S-[2-Carboxy-1-(1 H-Imidazol-4-Yl)Ethyl]-L-Cysteine + Acetate  (cytoplasm)